Cardiolipin Biosynthesis CL(i-13:0/i-24:0/a-13:0/i-16:0) (SMP0060530, PW061480)

Organism: Homo sapiens
Category: Metabolite Pathway / Disease

Reactions:
1. NADH + Dihydroxyacetone phosphate + Hydrogen Ion => NAD + Glycerol 3-phosphate; catalysed by Glycerol-3-phosphate dehydrogenase [NAD(+)], cytoplasmic (GPD1)
2. Isotridecanoyl-CoA + Glycerol 3-phosphate => Coenzyme A + LPA(i-13:0/0:0); catalysed by Glycerol-3-phosphate acyltransferase 1, mitochondrial (GPAM)
3. Isotetracosanoyl-CoA + LPA(i-13:0/0:0) => Coenzyme A + PA(i-13:0/i-24:0); catalysed by 1-acyl-sn-glycerol-3-phosphate acyltransferase epsilon (AGPAT5)
4. Cytidine triphosphate + PA(i-13:0/i-24:0) => CDP-DG(i-13:0/i-24:0) + Pyrophosphate; catalysed by Phosphatidate cytidylyltransferase 2 (CDS2); EC 2.7.7.41
5. CDP-DG(i-13:0/i-24:0) + Glycerol 3-phosphate => Cytidine monophosphate + PGP(i-13:0/i-24:0); catalysed by CDP-diacylglycerol--glycerol-3-phosphate 3-phosphatidyltransferase, mitochondrial (PGS1); EC 2.7.8.5
6. Water + PGP(i-13:0/i-24:0) => PG(i-13:0/i-24:0) + Phosphate; catalysed by Phosphatidylglycerophosphatase and protein-tyrosine phosphatase 1 (PTPMT1)
7. PG(i-13:0/i-24:0) + CDP-DG(a-13:0/i-16:0) => Cytidine monophosphate + CL(i-13:0/i-24:0/a-13:0/i-16:0); catalysed by Cardiolipin synthase (CRLS1)

Linked pathways:
Glycolysis via Dihydroxyacetone phosphate

Proteins:
Phosphatidate cytidylyltransferase 2 (CDS2, O95674); Cardiolipin synthase (CRLS1, Q9UJA2); CDP-diacylglycerol--glycerol-3-phosphate 3-phosphatidyltransferase, mitochondrial (PGS1, Q32NB8); Glycerol-3-phosphate acyltransferase 1, mitochondrial (GPAM, Q9HCL2); Glycerol-3-phosphate dehydrogenase [NAD(+)], cytoplasmic (GPD1, P21695); Phosphatidylglycerophosphatase and protein-tyrosine phosphatase 1 (PTPMT1, Q8WUK0); 1-acyl-sn-glycerol-3-phosphate acyltransferase epsilon (AGPAT5, Q9NUQ2)

Metabolites:
CDP-DG(a-13:0/i-16:0); CDP-DG(i-13:0/i-24:0); CL(i-13:0/i-24:0/a-13:0/i-16:0); Coenzyme A; Cytidine monophosphate; Cytidine triphosphate; Dihydroxyacetone phosphate; Glycerol 3-phosphate; Hydrogen Ion; Isotetracosanoyl-CoA; Isotridecanoyl-CoA; LPA(i-13:0/0:0); NAD; NADH; PA(i-13:0/i-24:0); PG(i-13:0/i-24:0); PGP(i-13:0/i-24:0); Phosphate; Pyrophosphate; Water

Summary:
Cardiolipin (CL) is an important component of the inner mitochondrial membrane where it constitutes about 20% of the total lipid composition. It is essential for the optimal function of numerous enzymes that are involved in mitochondrial energy metabolism. (Wikipedia) Cardiolipin biosynthesis occurs mainly in the mitochondria, but there also exists an alternative synthesis route for CDP-diacylglycerol that takes place in the endoplasmic reticulum. This second route may supplement this pathway. All membrane-localized enzymes are coloured dark green in the image. First, dihydroxyacetone phosphate (or glycerone phosphate) from glycolysis is used by the cytosolic enzyme glycerol-3-phosphate dehydrogenase [NAD(+)] to synthesize sn-glycerol 3-phosphate. Second, the mitochondrial outer membrane enzyme glycerol-3-phosphate acyltransferase esterifies an acyl-group to the sn-1 position of sn-glycerol 3-phosphate to form 1-acyl-sn-glycerol 3-phosphate (lysophosphatidic acid or LPA). Third, the enzyme 1-acyl-sn-glycerol-3-phosphate acyltransferase converts LPA into phosphatidic acid (PA or 1,2-diacyl-sn-glycerol 3-phosphate) by esterifying an acyl-group to the sn-2 position of the glycerol backbone. PA is then transferred to the inner mitochondrial membrane to continue cardiolipin synthesis. Fourth, magnesium-dependent phosphatidate cytidylyltransferase catalyzes the conversion of PA into CDP-diacylglycerol. Fifth, CDP-diacylglycerol--glycerol-3-phosphate 3-phosphatidyltransferase synthesizes phosphatidylglycerophosphate (PGP). Sixth, phosphatidylglycerophosphatase and protein-tyrosine phosphatase dephosphorylates PGP to form phosphatidylglycerol (PG). Last, cardiolipin synthase catalyzes the synthesis of cardiolipin by transferring a phosphatidyl group from a second CDP-diacylglycerol to PG. It requires a divalent metal cation cofactor. Newly synthesized cardiolipins undergo remodeling, a process carried out by the enzyme tafazzin. A mutated tafazzin gene disrupts this post-synthetic remodeling and causes Barth syndrome (BTHS), an X-linked human disease (PMID: 16973164). BTHS patients seem to lack acyl specificity and consequently, many potential cardiolipin species can exist (PMID: 16226238).

References:
PMID 16678169, PMID 21173190, PMID 22409430, PMID 18238778, PMID 16460752, PMID 24549054, PMID 7772607, PMID 14702039, PMID 17974005